Cytophaga_hutchinsonii_ATCC_33406_SEED_model (yw595/SEED): Leucine Degradation and HMG-CoA Metabolism
Organism: Cytophaga hutchinsonii ATCC 33406
8 reactions and 7 genes.

reaction | equation | compartment | EC | gene rule | PMID
rxn02889: 3-Methylcrotonoyl-CoA:carbon-dioxide ligase (ADP-forming) | ATP + H2CO3 + Dimethylacryloyl-CoA <-> ADP + Phosphate + H+ + 3-Methylglutaconyl-CoA | cytosol | 6.4.1.4 | peg.715 | -
rxn01504: (S)-3-Hydroxy-3-methylglutaryl-CoA hydro-lyase | HMG-CoA <-> H2O + 3-Methylglutaconyl-CoA | cytosol | 4.2.1.18 | peg.2839 | -
rxn00806: L-Leucine:2-oxoglutarate aminotransferase | 2-Oxoglutarate + L-Leucine <-> L-Glutamate + 4MOP | cytosol | 2.6.1.6 | peg.2701 | -
rxn07432 | TPP + H+ + 4MOP -> CO2 + 3-Methyl-1-hydroxybutyl-TPP | cytosol | 1.2.4.4 | peg.3039 | -
rxn07433 | Lipoamide + 3-Methyl-1-hydroxybutyl-TPP <-> TPP + S-(3-Methylbutanoyl)-dihydrolipoamide-E | cytosol | 1.2.4.4 | peg.3039 | -
rxn06586: 3-methylbutanoyl-CoA:enzyme N6-(dihydrolipoyl)lysine | Dihydrolipoamide + Isovaleryl-CoA <-> CoA + S-(3-Methylbutanoyl)-dihydrolipoamide-E | cytosol | 2.3.1.168 | peg.2427 | -
rxn00991: (S)-3-Hydroxy-3-methylglutaryl-CoA acetoacetate-lyase | HMG-CoA <-> Acetyl-CoA + Acetoacetate | cytosol | 4.1.3.4 | peg.1369 | -
rxn00988: Acetoacetate:CoA ligase (AMP-forming) | ATP + CoA + H+ + Acetoacetate -> PPi + AMP + Acetoacetyl-CoA | cytosol | 6.2.1.16 | peg.2847 | -